Lipopolysaccharide Biosynthesis (SMP0410559)

Organism: Escherichia coli O157:H7
Category: Metabolite Pathway / Metabolic

Summary
E. coli lipid A is synthesized on the cytoplasmic surface of the inner membrane. Starting with either the fructose 6-phosphate produced by glycolysis and pyruvate dehydrogenase or obtained from the interaction with D-fructose interacting with a mannose PTS permease. Fructose 6-phosphate interacts with L-glutamine through a D-fructose-6-phosphate aminotransferase resulting into a L-glutamic acid and a glucosamine 6-phosphate. The latter compound is isomerized through a phosphoglucosamine mutase resulting a glucosamine 1-phosphate. This compound is acetylated, interacting with acetyl-CoA through a bifunctional protein glmU resulting in a Coenzyme A, hydrogen ion and N-acetyl-glucosamine 1-phosphate. The latter interacts with UTP and hydrogen ion through the bifunctional protein glmU resulting in a pyrophosphate and a UDP-N-acetylglucosamine. UDP-N-acetylglucosamine iinteracts with (3R)-3-hydroxymyristoyl-[acp] through an UDP-N-acetylglucosamine acyltransferase resulting in a holo-[acp] and a UDP-3-O[(3R)-3-hydroxymyristoyl]-N-acetyl-alpha-D-glucosamine. The latter continues and reacts with water through UDP-3-O-acyl-N-acetylglucosamine deacetylase resulting in an acetic acid and UDP-3-O-(3-hydroxymyristoyl)-α-D-glucosamine. The latter compound interacts with (3R)-3-hydroxymyristoyl-[acp] through UDP-3-O-(R-3-hydroxymyristoyl)-glucosamine N-acyltransferase releasing a hydrogen ion, a holo-acp and UDP-2-N,3-O-bis[(3R)-3-hydroxytetradecanoyl]-α-D-glucosamine. The latter compound is hydrolase by interacting with water and a UDP-2,3-diacylglucosamine hydrolase resulting in UMP, hydrogen ion and 2,3-bis[(3R)-3-hydroxymyristoyl]-α-D-glucosaminyl 1-phosphate. The latter interacts with a UDP-2-N,3-O-bis[(3R)-3-hydroxytetradecanoyl]-α-D-glucosamine through a lipid A disaccharide synthase resulting in a release of UDP, hydrogen ion and a lipid A disaccharide. The lipid A disaccharide is phosphorylated by an ATP mediated tetraacyldisaccharide 4'-kinase resulting in the release of hydrogen ion and lipid IVA. A D-ribulose 5-phosphate is isomerized with D-arabinose 5-phosphate isomerase 2 resulting in a D-arabinose 5-phosphate. D-arabinose 5-phosphate interacts with water and phosphoenolpyruvic acid through a 3-deoxy-D-manno-octulosonate 8-phosphate synthase resulting in the release of phosphate and 3-deoxy-D-manno-octulosonate 8-phosphate. This compound interacts with water through a 3-deoxy-D-manno-octulosonate 8-phosphate phosphatase thus releasing a phosphate and a 3-deoxy-D-manno-octulosonate. The latter compound interacts with CTP through a 3-deoxy-D-manno-octulosonate cytidylyltransferase resulting in a pyrophosphate and CMP-3-deoxy-α-D-manno-octulosonate. CMP-3-deoxy-α-D-manno-octulosonate and lipid IVA interact with each other through a KDO transferase resulting in CMP, hydrogen ion and alpha-Kdo-(2-->6)-lipid IVA. The latter compound reacts with CMP-3-deoxy-α-D-manno-octulosonate through a KDO transferase resulting in a CMP, hydrogen ion, and a a-Kdo-(2->4)-a-Kdo-(2->6)-lipid IVA. The latter compound can either react with a palmitoleoyl-acp through a palmitoleoyl acyltransferase resulting in the release of a holo-acyl carriere protein and a Kdo2-palmitoleoyl-lipid IVa which in turn reacts with a myristoyl-acp through a myristoyl-acp dependent acyltransferase resulting in a release of a holo-acp and a Kdo2-lipid A, cold adapted, or it can interact with a dodecanoyl-[acp] lauroyl acyltransferase resulting in a holo-[acp] and a (KDO)2-(lauroyl)-lipid IVA. The latter compound reacts with a myristoyl-[acp] through a myristoyl-acyl carrier protein (ACP)-dependent acyltransferase resulting in a holo-[acp], (KDO)2-lipid A. The latter compound reacts with ADP-L-glycero-beta-D-manno-heptose through ADP-heptose:LPS heptosyltransferase I resulting hydrogen ion, ADP, heptosyl-KDO2-lipid A. The latter compound interacts with ADP-L-glycero-beta-D-manno-heptose through ADP-heptose:LPS heptosyltransferase II resulting in ADP, hydrogen ion and (heptosyl)2-Kdo2-lipid A. The latter compound UDP-glucose interacts with (heptosyl)2-Kdo2-lipid A resulting in UDP, hydrogen ion and glucosyl-(heptosyl)2-Kdo2-lipid A. Glucosyl-(heptosyl)2-Kdo2-lipid A (Escherichia coli) is phosphorylated through an ATP-mediated lipopolysaccharide core heptose (I) kinase resulting in ADP, hydrogen ion and glucosyl-(heptosyl)2-Kdo2-lipid A-phosphate. The latter compound interacts with ADP-L-glycero-beta-D-manno-heptose through a lipopolysaccharide core heptosyl transferase III resulting in ADP, hydrogen ion, and glucosyl-(heptosyl)3-Kdo2-lipid A-phosphate. The latter compound is phosphorylated through an ATP-driven lipopolysaccharide core heptose (II) kinase resulting in ADP, hydrogen ion and glucosyl-(heptosyl)3-Kdo2-lipid A-bisphosphate. The latter compound interacts with UDP-alpha-D-galactose through a UDP-D-galactose:(glucosyl)lipopolysaccharide-1,6-D-galactosyltransferase resulting in a UDP, a hydrogen ion and a galactosyl-glucosyl-(heptosyl)3-Kdo2-lipid A-bisphosphate. The latter compound interacts with UDP-glucose through a (glucosyl)LPS α-1,3-glucosyltransferase resulting in a hydrogen ion, a UDP and galactosyl-(glucosyl)2-(heptosyl)3-Kdo2-lipid A-bisphosphate. This compound then interacts with UDP-glucose through a UDP-glucose:(glucosyl)LPS α-1,2-glucosyltransferase resulting in UDP, a hydrogen ion and galactosyl-(glucosyl)3-(heptosyl)3-Kdo2-lipid A-bisphosphate. This compound then interacts with ADP-L-glycero-beta-D-manno-heptose through a lipopolysaccharide core biosynthesis; heptosyl transferase IV; probably hexose transferase resulting in a Lipid A-core. A lipid A-core is then exported into the periplasmic space by a lipopolysaccharide ABC transporter. The lipid A-core is then flipped to the outer surface of the inner membrane by the ATP-binding cassette (ABC) transporter, MsbA. An additional integral membrane protein, YhjD, has recently been implicated in LPS export across the IM. The smallest LPS derivative that supports viability in E. coli is lipid IVA. However, it requires mutations in either MsbA or YhjD, to suppress the normally lethal consequence of an incomplete lipid A . Recent studies with deletion mutants implicate the periplasmic protein LptA, the cytosolic protein LptB, and the IM proteins LptC, LptF, and LptG in the subsequent transport of nascent LPS to the outer membrane (OM), where the LptD/LptE complex flips LPS to the outer surface.

References
PMID 2824434